Pathway: O-Antigen repeat unit biosynthesis - Shigella boydii Sb227 (serotype 4)
KEGG pathway sbo00542
Organism: Shigella boydii Sb227 (serotype 4) (Prokaryotes > Bacteria > Enterobacteria > Shigella)
Genes are placed on KEGG's reference pathway by orthology. The organism may not use every step.
Class: Metabolism > Glycan biosynthesis and metabolism

## Genes
rfe (SBO_3795): UDP-GlcNAc:undecaprenylphosphate GlcNAc-1-phosphate transferase [K02851; EC 2.7.8.33, 2.7.8.35]
